Glycerolipid metabolism - Pseudomonas fluorescens Pf0-1
KEGG pathway pfo00561
Organism: Pseudomonas fluorescens Pf0-1 (Prokaryotes > Bacteria > other Gammaproteobacteria > Pseudomonas)
Genes are placed on KEGG's reference pathway by orthology. The organism may not use every step.
Class: Metabolism > Lipid metabolism

Acylglycerol degradation (module M00098, partly present):
(1) Triacylglycerol => 1,2-Diacyl-sn-glycerol. Triacylglycerol + H2O <=> 1,2-Diacyl-sn-glycerol + Fatty acid (R02250, EC 3.1.1.3). Catalysed by triacylglycerol lipase: Pfl01_3071, lipA1 (Pfl01_0571).
(2) 1,2-Diacyl-sn-glycerol => 1-Acylglycerol. 1,2-Diacyl-sn-glycerol + H2O <=> 1-Acylglycerol + Fatty acid (R02687, EC 3.1.1.3). Catalysed by triacylglycerol lipase: Pfl01_3071, lipA1.
(3) 1-Acylglycerol => Glycerol. Reaction R01351. No gene is listed for this step.

Further reactions:
  sn-Glycerol 3-phosphate => 1-Acyl-sn-glycerol 3-phosphate. sn-Glycerol 3-phosphate + Acyl-CoA <=> 1-Acyl-sn-glycerol 3-phosphate + CoA (R00851, EC 2.3.1.15). Catalysed by glycerol-3-phosphate O-acyltransferase: Pfl01_1084.
  1-Acyl-sn-glycerol 3-phosphate => Phosphatidate. Phosphatidate + CoA <=> 1-Acyl-sn-glycerol 3-phosphate + Acyl-CoA (R02241, EC 2.3.1.51). Catalysed by 1-acyl-sn-glycerol-3-phosphate acyltransferase: Pfl01_0007, Pfl01_1743.
  Glycerol => sn-Glycerol 3-phosphate. ATP + Glycerol <=> ADP + sn-Glycerol 3-phosphate (R00847, EC 2.7.1.30). Catalysed by glycerol kinase: glpK (Pfl01_4532).
  Acyl phosphate + sn-Glycerol 3-phosphate => 1-Acyl-sn-glycerol 3-phosphate. Acyl phosphate + sn-Glycerol 3-phosphate <=> 1-Acyl-sn-glycerol 3-phosphate + Orthophosphate (R12241, EC 2.3.1.275). Catalysed by acyl phosphate:glycerol-3-phosphate acyltransferase: Pfl01_5145.
  1,2-Diacyl-sn-glycerol => Phosphatidate. ATP + 1,2-Diacyl-sn-glycerol <=> ADP + Phosphatidate (R02240, EC 2.7.1.107). Catalysed by diacylglycerol kinase (ATP): Pfl01_1183.
  D-Glyceraldehyde <=> D-Glycerate. D-Glyceraldehyde + NAD+ + H2O <=> D-Glycerate + NADH + H+ (R01752, EC 1.2.1.3). Catalysed by aldehyde dehydrogenase (NAD+): Pfl01_2261.
  D-Glycerate => 2-Phospho-D-glycerate. D-Glycerate + ATP <=> 2-Phospho-D-glycerate + ADP (R08572, EC 2.7.1.165). Catalysed by glycerate 2-kinase: Pfl01_2908; glycerate 2-kinase: Pfl01_1595.
  Glycerol <=> D-Glyceraldehyde. Glycerol + NADP+ <=> D-Glyceraldehyde + NADPH + H+ (R01041, EC 1.1.1.2). Catalysed by alcohol dehydrogenase (NADP+): Pfl01_4120.
  Acyl-[acyl-carrier protein] => Acyl phosphate. Acyl-[acyl-carrier protein] + Orthophosphate <=> Acyl phosphate + Acyl-carrier protein (R12240, EC 2.3.1.274). Catalysed by phosphate acyltransferase: Pfl01_4159.
